One subsystem of AGORA2 Escherichia coli KTE176, a genome-scale metabolic model of Escherichia coli KTE176, version 2.01: 3 reactions and 6 genes.

reaction | equation | compartment | EC | gene rule | PMID
3alpha,7alpha,24-trihydroxy-5beta-cholestanoyl-CoA oxidoreductase (NAD) | 25(S)-trihydroxycoprostanoyl-CoA + NAD+ ⇌ 3a,7a-Dihydroxy-5b-24-oxocholestanoyl-CoA + H+ + NADH | cytosol | - | WKS_RS03870 or WKS_RS11745 | -
11-Deoxycorticosterone ketol-isomerase | 11-deoxycorticosterone ⇌ 20-Hydroxy-3-oxopregn-4-en-21-al | cytosol | - | WP_000724161.1 or WKS_RS09695 | -
Steryl-Sulfatase | 3beta-hydroxyandrost-5-en-17-one 3-sulfate(1-) + H2O → 3beta-hydroxyandrost-5-en-17-one + H+ + sulfate | cytosol | 3.1.6.2 | WKS_RS0124785 or WKS_RS26885 | -

Genes: WKS_RS03870, WKS_RS11745, WP_000724161.1, WKS_RS09695, WKS_RS0124785, WKS_RS26885

Subsystem: Steroid metabolism